Transport reactions in Homo sapiens (part 5 of 23)
Subsystem of blankName (saracardoso/Metabolic_Models), a genome-scale metabolic model of Homo sapiens. It holds 4034 reactions and 586 genes.

590. Transport by Folr into Extracellular Space (MAR11800), EC 3.6.3.44
   5,10-methylene-THF [extracellular] => 5,10-methylene-THF [cytosol]
   Genes: FOLR1 or FOLR3 or FOLR2
   Evidence: PMID 21568705 Closed in the default model.

591. MAR07685
   hydroxide [extracellular] + THF [cytosol] => hydroxide [cytosol] + THF [extracellular]
   Genes: SLC19A1
   Evidence: PMID 9602167
   MetaNetX MNXR104811 Closed in the default model.

592. Tetrahydrofolate Transport via Anion Antiport (MAR01780)
   H2O [cytosol] + THF [extracellular] <=> H2O [extracellular] + THF [cytosol]
   Genes: SLC19A1
   Evidence: PMID 11375437, 14770311
   MetaNetX MNXR104811

593. MAR03952
   THF [cytosol] => THF [mitochondria]
   MetaNetX MNXR104812 Closed in the default model.

594. MAR08134
   THF [cytosol] => THF [lysosome]
   MetaNetX MNXR104812 Closed in the default model.

595. MAR07687
   3 hydroxide [extracellular] + thiamin-PPP [cytosol] => 3 hydroxide [cytosol] + thiamin-PPP [extracellular]
   Genes: SLC19A1
   Evidence: PMID 9602167
   MetaNetX MNXR104826 Closed in the default model.

596. MAR06524
   chloride [extracellular] + Na+ [extracellular] => chloride [cytosol] + Na+ [cytosol]
   Genes: SLC12A3 Closed in the default model.

597. MAR06525
   chloride [extracellular] + HCO3- [cytosol] => chloride [cytosol] + HCO3- [extracellular]
   Genes: SLC4A1 or CELSR3 or SLC26A4 or SLC26A3 or SLC4A9 or SLC4A3 or SLC4A2 Closed in the default model.

598. MAR06526
   2 chloride [extracellular] + Na+ [extracellular] + NH4+ [extracellular] => 2 chloride [cytosol] + Na+ [cytosol] + NH4+ [cytosol]
   Genes: SLC12A2 or SLC12A1

599. MAR06527
   chloride [extracellular] + NH4+ [extracellular] => chloride [cytosol] + NH4+ [cytosol]
   Genes: SLC12A7 or SLC12A4 or SLC12A6 Closed in the default model.

600. MAR06532
   2 chloride [extracellular] + HCO3- [cytosol] => 2 chloride [cytosol] + HCO3- [extracellular]
   Genes: SLC4A8 or SLC4A10 or SLC26A6 Closed in the default model.

601. MAR06534
   chloride [extracellular] + 2 HCO3- [cytosol] => chloride [cytosol] + 2 HCO3- [extracellular]
   Genes: SLC26A8 or SLC26A7 or SLC26A2 or SLC26A9 Closed in the default model.

602. MAR08671
   chloride [extracellular] + 2 iodide [cytosol] => chloride [cytosol] + 2 iodide [extracellular]
   Genes: SLC26A4
   MetaNetX MNXR96768 Closed in the default model.

603. MAR06989
   iodide [extracellular] + Na+ [extracellular] => iodide [cytosol] + Na+ [cytosol]
   Genes: SLC5A5

604. MAR07739
   iodide [cytosol] => iodide [extracellular]
   Genes: SLC5A8
   MetaNetX MNXR100897 Closed in the default model.

605. MAR08924
   iodide [extracellular] + 2 Na+ [extracellular] => iodide [cytosol] + 2 Na+ [cytosol]
   Genes: SLC5A5
   MetaNetX MNXR101906 Closed in the default model.

606. MAR06990
   iodide [cytosol] => iodide [endoplasmic reticulum] Closed in the default model.

607. MAR09591
   alanine [extracellular] + chloride [extracellular] + 2 Na+ [extracellular] => alanine [cytosol] + chloride [cytosol] + 2 Na+ [cytosol]
   Genes: SLC6A9 or SLC6A14 Closed in the default model.

608. MAR05458
   alanine [cytosol] + glycine [extracellular] => alanine [extracellular] + glycine [cytosol]
   Genes: SLC7A5 or SLC7A10 or SLC3A2
   Evidence: PMID 14770309, 14770310
   MetaNetX MNXR95691 Closed in the default model.

609. MAR05077
   alanine [extracellular] => alanine [cytosol]
   Genes: (SLC7A8 and SLC3A2) or SLC7A2 or SLC7A5 or SLC36A1 or SLC7A10 or SLC7A1 or SLC43A1 or SLC7A7 or SLC7A3 or SLC43A2
   Evidence: PMID 12930836, 16288981, 911815, 10049700, 10574970, 11389679, 11557028, 11564694, 12824232, 14574404
   MetaNetX MNXR95704 Closed in the default model.

610. MAR05473
   alanine [cytosol] + glutamine [extracellular] => alanine [extracellular] + glutamine [cytosol]
   Genes: SLC7A5 or SLC7A10 or SLC3A2
   Evidence: PMID 14770309, 14770310
   MetaNetX MNXR95689 Closed in the default model.

611. MAR05305
   alanine [extracellular] + Na+ [extracellular] => alanine [cytosol] + Na+ [cytosol]
   Genes: SLC7A2 or SLC6A15 or SLC1A5 or SLC38A1 or SLC1A4 or SLC38A2 or SLC38A4 or SLC7A1 or SLC7A3 or SLC6A19 or SLC6A14
   Evidence: PMID 12845534, 10823827, 11452978, 15632147
   MetaNetX MNXR95692 Closed in the default model.

612. MAR05474
   alanine [cytosol] + serine [extracellular] <=> alanine [extracellular] + serine [cytosol]
   Genes: SLC7A5
   Evidence: PMID 14770309, 14770310
   MetaNetX MNXR105516

613. MAR05307
   alanine [extracellular] + H+ [cytosol] + 2 Na+ [extracellular] => alanine [cytosol] + H+ [extracellular] + 2 Na+ [cytosol]
   Genes: SLC38A5 or SLC38A3
   MetaNetX MNXR95705 Closed in the default model.

614. MAR05475
   alanine [cytosol] + methionine [extracellular] <=> alanine [extracellular] + methionine [cytosol]
   Genes: SLC7A5
   Evidence: PMID 14770309, 14770310
   MetaNetX MNXR105517

615. MAR05476
   alanine [cytosol] + tryptophan [extracellular] <=> alanine [extracellular] + tryptophan [cytosol]
   Genes: SLC7A5
   Evidence: PMID 14770309, 14770310
   MetaNetX MNXR105518

616. MAR05477
   alanine [cytosol] + phenylalanine [extracellular] <=> alanine [extracellular] + phenylalanine [cytosol]
   Genes: SLC7A5
   Evidence: PMID 14770309, 14770310
   MetaNetX MNXR105519

617. MAR05478
   alanine [cytosol] + tyrosine [extracellular] <=> alanine [extracellular] + tyrosine [cytosol]
   Genes: SLC7A5
   Evidence: PMID 14770309, 14770310
   MetaNetX MNXR105520

618. MAR05479
   alanine [cytosol] + cysteine [extracellular] <=> alanine [extracellular] + cysteine [cytosol]
   Genes: SLC7A5
   Evidence: PMID 14770309, 14770310
   MetaNetX MNXR105521

619. MAR05480
   alanine [cytosol] + leucine [extracellular] <=> alanine [extracellular] + leucine [cytosol]
   Genes: SLC7A5
   Evidence: PMID 14770309, 14770310
   MetaNetX MNXR105522

620. MAR05481
   alanine [cytosol] + proline [extracellular] <=> alanine [extracellular] + proline [cytosol]
   Genes: SLC7A5
   Evidence: PMID 14770309, 14770310
   MetaNetX MNXR105523

621. MAR05482
   alanine [cytosol] + asparagine [extracellular] <=> alanine [extracellular] + asparagine [cytosol]
   Genes: SLC7A5
   Evidence: PMID 14770309, 14770310
   MetaNetX MNXR105524

622. MAR05483
   alanine [cytosol] + valine [extracellular] <=> alanine [extracellular] + valine [cytosol]
   Genes: SLC7A5
   Evidence: PMID 14770309, 14770310
   MetaNetX MNXR105525

623. MAR05484
   alanine [cytosol] + threonine [extracellular] <=> alanine [extracellular] + threonine [cytosol]
   Genes: SLC7A5
   Evidence: PMID 14770309, 14770310
   MetaNetX MNXR105526

624. MAR05485
   alanine [cytosol] + homoserine [extracellular] <=> alanine [extracellular] + homoserine [cytosol]
   Genes: SLC7A5
   Evidence: PMID 14770309, 14770310
   MetaNetX MNXR105527

625. MAR05486
   alanine [cytosol] + isoleucine [extracellular] <=> alanine [extracellular] + isoleucine [cytosol]
   Genes: SLC7A5
   Evidence: PMID 14770309, 14770310
   MetaNetX MNXR105528

626. MAR05602
   alanine [extracellular] + glycine [cytosol] + Na+ [extracellular] => alanine [cytosol] + glycine [extracellular] + Na+ [cytosol]
   Genes: SLC7A6 or SLC7A5
   Evidence: PMID 14770309, 14770310
   MetaNetX MNXR105629 Closed in the default model.

627. MAR05587
   alanine [cytosol] + glycine [extracellular] + Na+ [extracellular] => alanine [extracellular] + glycine [cytosol] + Na+ [cytosol]
   Genes: SLC7A6 or SLC7A5
   Evidence: PMID 14770309, 14770310
   MetaNetX MNXR105614 Closed in the default model.

628. MAR05603
   alanine [extracellular] + glutamine [cytosol] + Na+ [extracellular] => alanine [cytosol] + glutamine [extracellular] + Na+ [cytosol]
   Genes: SLC7A6 or SLC1A5
   Evidence: PMID 14770309, 14770310
   MetaNetX MNXR95688 Closed in the default model.

629. MAR05618
   alanine [cytosol] + glutamine [extracellular] + Na+ [extracellular] => alanine [extracellular] + glutamine [cytosol] + Na+ [cytosol]
   Genes: SLC7A6 or SLC1A5
   Evidence: PMID 14770309, 14770310
   MetaNetX MNXR100246 Closed in the default model.

630. MAR05604
   alanine [extracellular] + Na+ [extracellular] + serine [cytosol] => alanine [cytosol] + Na+ [cytosol] + serine [extracellular]
   Genes: SLC7A6 or SLC1A5 or SLC1A4
   Evidence: PMID 14770309, 14770310
   MetaNetX MNXR95694 Closed in the default model.

631. MAR05633
   alanine [cytosol] + Na+ [extracellular] + serine [extracellular] => alanine [extracellular] + Na+ [cytosol] + serine [cytosol]
   Genes: SLC7A6 or SLC1A5 or SLC1A4
   Evidence: PMID 14770309, 14770310
   MetaNetX MNXR104330 Closed in the default model.

632. MAR05605
   alanine [extracellular] + methionine [cytosol] + Na+ [extracellular] => alanine [cytosol] + methionine [extracellular] + Na+ [cytosol]
   Genes: SLC7A6 or SLC7A5
   Evidence: PMID 14770309, 14770310
   MetaNetX MNXR105630 Closed in the default model.

633. MAR05648
   alanine [cytosol] + methionine [extracellular] + Na+ [extracellular] => alanine [extracellular] + methionine [cytosol] + Na+ [cytosol]
   Genes: SLC7A6 or SLC7A5
   Evidence: PMID 14770309, 14770310
   MetaNetX MNXR105660 Closed in the default model.

634. MAR05606
   alanine [extracellular] + Na+ [extracellular] + tryptophan [cytosol] => alanine [cytosol] + Na+ [cytosol] + tryptophan [extracellular]
   Genes: SLC7A6 or SLC7A5
   Evidence: PMID 14770309, 14770310
   MetaNetX MNXR105631 Closed in the default model.

635. MAR05663
   alanine [cytosol] + Na+ [extracellular] + tryptophan [extracellular] => alanine [extracellular] + Na+ [cytosol] + tryptophan [cytosol]
   Genes: SLC7A6 or SLC7A5
   Evidence: PMID 14770309, 14770310
   MetaNetX MNXR105675 Closed in the default model.

636. MAR05607
   alanine [extracellular] + Na+ [extracellular] + phenylalanine [cytosol] => alanine [cytosol] + Na+ [cytosol] + phenylalanine [extracellular]
   Genes: SLC7A6 or SLC7A5
   Evidence: PMID 14770309, 14770310
   MetaNetX MNXR105632 Closed in the default model.

637. MAR05678
   alanine [cytosol] + Na+ [extracellular] + phenylalanine [extracellular] => alanine [extracellular] + Na+ [cytosol] + phenylalanine [cytosol]
   Genes: SLC7A6
   Evidence: PMID 14770309, 14770310
   MetaNetX MNXR105690 Closed in the default model.

638. MAR05608
   alanine [extracellular] + Na+ [extracellular] + tyrosine [cytosol] => alanine [cytosol] + Na+ [cytosol] + tyrosine [extracellular]
   Genes: SLC7A6 or SLC7A5
   Evidence: PMID 14770309, 14770310
   MetaNetX MNXR105633 Closed in the default model.

639. MAR05693
   alanine [cytosol] + Na+ [extracellular] + tyrosine [extracellular] => alanine [extracellular] + Na+ [cytosol] + tyrosine [cytosol]
   Genes: SLC7A6
   Evidence: PMID 14770309, 14770310
   MetaNetX MNXR105705 Closed in the default model.

640. MAR05609
   alanine [extracellular] + cysteine [cytosol] + Na+ [extracellular] => alanine [cytosol] + cysteine [extracellular] + Na+ [cytosol]
   Genes: SLC7A6 or SLC1A5 or SLC1A4
   Evidence: PMID 14770309, 14770310
   MetaNetX MNXR95683 Closed in the default model.

641. MAR05708
   alanine [cytosol] + cysteine [extracellular] + Na+ [extracellular] => alanine [extracellular] + cysteine [cytosol] + Na+ [cytosol]
   Genes: SLC7A6 or SLC1A5 or SLC1A4
   Evidence: PMID 14770309, 14770310
   MetaNetX MNXR96987 Closed in the default model.

642. MAR05610
   alanine [extracellular] + leucine [cytosol] + Na+ [extracellular] => alanine [cytosol] + leucine [extracellular] + Na+ [cytosol]
   Genes: SLC7A6 or SLC7A5
   Evidence: PMID 14770309, 14770310
   MetaNetX MNXR105634 Closed in the default model.

643. MAR05723
   alanine [cytosol] + leucine [extracellular] + Na+ [extracellular] => alanine [extracellular] + leucine [cytosol] + Na+ [cytosol]
   Genes: SLC7A6
   Evidence: PMID 14770309, 14770310
   MetaNetX MNXR105730 Closed in the default model.

644. MAR05611
   alanine [extracellular] + Na+ [extracellular] + proline [cytosol] => alanine [cytosol] + Na+ [cytosol] + proline [extracellular]
   Genes: SLC7A6 or SLC7A5
   Evidence: PMID 14770309, 14770310
   MetaNetX MNXR105635 Closed in the default model.

645. MAR05738
   alanine [cytosol] + Na+ [extracellular] + proline [extracellular] => alanine [extracellular] + Na+ [cytosol] + proline [cytosol]
   Genes: SLC7A6
   Evidence: PMID 14770309, 14770310
   MetaNetX MNXR105745 Closed in the default model.

646. MAR05612
   alanine [extracellular] + asparagine [cytosol] + Na+ [extracellular] => alanine [cytosol] + asparagine [extracellular] + Na+ [cytosol]
   Genes: SLC7A6 or SLC1A5
   Evidence: PMID 14770309, 14770310
   MetaNetX MNXR95680 Closed in the default model.

647. MAR05753
   alanine [cytosol] + asparagine [extracellular] + Na+ [extracellular] => alanine [extracellular] + asparagine [cytosol] + Na+ [cytosol]
   Genes: SLC7A6 or SLC1A5
   Evidence: PMID 14770309, 14770310
   MetaNetX MNXR96052 Closed in the default model.

648. MAR05613
   alanine [extracellular] + Na+ [extracellular] + valine [cytosol] => alanine [cytosol] + Na+ [cytosol] + valine [extracellular]
   Genes: SLC7A6 or SLC7A5
   Evidence: PMID 14770309, 14770310
   MetaNetX MNXR105636 Closed in the default model.

649. MAR05768
   alanine [cytosol] + Na+ [extracellular] + valine [extracellular] => alanine [extracellular] + Na+ [cytosol] + valine [cytosol]
   Genes: SLC7A6
   Evidence: PMID 14770309, 14770310
   MetaNetX MNXR105770 Closed in the default model.

650. MAR05614
   alanine [extracellular] + Na+ [extracellular] + threonine [cytosol] => alanine [cytosol] + Na+ [cytosol] + threonine [extracellular]
   Genes: SLC7A6 or SLC1A5 or SLC1A4
   Evidence: PMID 14770309, 14770310
   MetaNetX MNXR95700 Closed in the default model.

651. MAR05783
   alanine [cytosol] + Na+ [extracellular] + threonine [extracellular] => alanine [extracellular] + Na+ [cytosol] + threonine [cytosol]
   Genes: SLC7A6 or SLC1A5 or SLC1A4
   Evidence: PMID 14770309, 14770310
   MetaNetX MNXR104835 Closed in the default model.

652. MAR05615
   alanine [extracellular] + homoserine [cytosol] + Na+ [extracellular] => alanine [cytosol] + homoserine [extracellular] + Na+ [cytosol]
   Genes: SLC7A6 or SLC7A5
   Evidence: PMID 14770309, 14770310
   MetaNetX MNXR105637 Closed in the default model.

653. MAR05798
   alanine [cytosol] + homoserine [extracellular] + Na+ [extracellular] => alanine [extracellular] + homoserine [cytosol] + Na+ [cytosol]
   Genes: SLC7A6
   Evidence: PMID 14770309, 14770310
   MetaNetX MNXR105795 Closed in the default model.

654. MAR05616
   alanine [extracellular] + isoleucine [cytosol] + Na+ [extracellular] => alanine [cytosol] + isoleucine [extracellular] + Na+ [cytosol]
   Genes: SLC7A6 or SLC7A5
   Evidence: PMID 14770309, 14770310
   MetaNetX MNXR105638 Closed in the default model.

655. MAR05813
   alanine [cytosol] + isoleucine [extracellular] + Na+ [extracellular] => alanine [extracellular] + isoleucine [cytosol] + Na+ [cytosol]
   Genes: SLC7A6
   Evidence: PMID 14770309, 14770310
   MetaNetX MNXR105810 Closed in the default model.

656. MAR05832
   alanine [extracellular] + lysine [cytosol] + Na+ [extracellular] => alanine [cytosol] + lysine [extracellular] + Na+ [cytosol]
   Genes: SLC7A6
   Evidence: PMID 14770309, 14770310
   MetaNetX MNXR105829 Closed in the default model.

657. MAR05908
   alanine [cytosol] + lysine [extracellular] => alanine [extracellular] + lysine [cytosol]
   Genes: SLC7A9 and SLC7A6 and SLC3A1
   Evidence: PMID 14770309, 14770310
   MetaNetX MNXR105904 Closed in the default model.

658. MAR05833
   alanine [extracellular] + arginine [cytosol] + Na+ [extracellular] => alanine [cytosol] + arginine [extracellular] + Na+ [cytosol]
   Genes: SLC7A6
   Evidence: PMID 14770309, 14770310
   MetaNetX MNXR105830 Closed in the default model.

659. MAR05924
   alanine [cytosol] + arginine [extracellular] => alanine [extracellular] + arginine [cytosol]
   Genes: SLC7A9 and SLC7A6 and SLC3A1
   Evidence: PMID 14770309, 14770310
   MetaNetX MNXR105920 Closed in the default model.

660. MAR05834
   alanine [extracellular] + Na+ [extracellular] + ornithine [cytosol] => alanine [cytosol] + Na+ [cytosol] + ornithine [extracellular]
   Genes: SLC7A6
   Evidence: PMID 14770309, 14770310
   MetaNetX MNXR105831 Closed in the default model.

661. MAR05940
   alanine [cytosol] + ornithine [extracellular] => alanine [extracellular] + ornithine [cytosol]
   Genes: SLC7A9 and SLC7A6 and SLC3A1
   Evidence: PMID 14770309, 14770310 Closed in the default model.

662. MAR05835
   alanine [extracellular] + histidine [cytosol] + Na+ [extracellular] => alanine [cytosol] + histidine [extracellular] + Na+ [cytosol]
   Genes: SLC7A6
   Evidence: PMID 14770309, 14770310
   MetaNetX MNXR105832 Closed in the default model.

663. MAR05956
   alanine [cytosol] + histidine [extracellular] => alanine [extracellular] + histidine [cytosol]
   Genes: SLC7A9 and SLC7A6 and SLC3A1
   Evidence: PMID 14770309, 14770310
   MetaNetX MNXR105950 Closed in the default model.

664. MAR05836
   alanine [extracellular] + citrulline [cytosol] + Na+ [extracellular] => alanine [cytosol] + citrulline [extracellular] + Na+ [cytosol]
   Genes: SLC7A6
   Evidence: PMID 14770309, 14770310
   MetaNetX MNXR105833 Closed in the default model.

665. MAR05972
   alanine [cytosol] + citrulline [extracellular] => alanine [extracellular] + citrulline [cytosol]
   Genes: SLC7A9 and SLC7A6 and SLC3A1
   Evidence: PMID 14770309, 14770310
   MetaNetX MNXR105966 Closed in the default model.

666. MAR06372
   alanine [extracellular] + H+ [extracellular] => alanine [cytosol] + H+ [cytosol]
   Genes: SLC36A1 or SLC36A4 or SLC36A3 or SLC36A2
   Evidence: PMID 12748860
   MetaNetX MNXR95704 Closed in the default model.

667. MAR05113
   alanine [cytosol] => alanine [mitochondria]
   Genes: SFXN1
   Evidence: PMID 30442778
   MetaNetX MNXR95706 Closed in the default model.

668. MAR04790
   alanine [cytosol] => alanine [peroxisome] Closed in the default model.

669. L-Alanine Reversible Transport via Proton Symport, Lysosomal (MAR00066)
   alanine [lysosome] + H+ [lysosome] <=> alanine [cytosol] + H+ [cytosol]
   Genes: SLC36A1
   Evidence: PMID 11390972, 11959859
   MetaNetX MNXR95704

670. Transport of L-Cystine in Exchange of L-Alanine by B0, +At Transporter (MAR06891)
   alanine [cytosol] + cystine [extracellular] => alanine [extracellular] + cystine [cytosol]
   Genes: SLC7A9 and SLC3A1
   Evidence: PMID 10958334, 19184091, 18195088, 11546643
   MetaNetX MNXR97011 Closed in the default model.

671. MAR09605
   alanine [extracellular] + H+ [cytosol] + Na+ [extracellular] => alanine [cytosol] + H+ [extracellular] + Na+ [cytosol]
   Genes: SLC38A5 Closed in the default model.

672. Transport of Alanine by Y+Lat1 Or Y+Lat2 with Symporter of H (MAR06863)
   alanine [extracellular] + arginine [cytosol] + H+ [extracellular] => alanine [cytosol] + arginine [extracellular] + H+ [cytosol]
   Genes: (SLC7A6 and SLC3A2) or (SLC7A7 and SLC3A2)
   Evidence: PMID 11546643, 18195088
   MetaNetX MNXR95707

673. MAR05068
   arginine [extracellular] => arginine [cytosol]
   Genes: SLC7A2 or SLC38A4 or SLC7A1 or SLC7A3
   Evidence: PMID 17466261, 7718542, 10049700, 10072483, 10391915, 10574970, 11004451, 11311135, 11389679, 11557028, 11564694, 11742812, 11827462, 12117417, 12824232, 14574404, 14770310, 7690540, 9751058, 9759917, 12883891, 16288981, 1904693, 4424190, 6432599, 9868191, 15465786, 16082501
   MetaNetX MNXR95951 Closed in the default model.

674. MAR05578
   arginine [cytosol] + lysine [extracellular] => arginine [extracellular] + lysine [cytosol]
   Genes: SLC7A6 or SLC7A5 or SLC3A2
   Evidence: PMID 14770309, 14770310
   MetaNetX MNXR95944 Closed in the default model.

675. MAR05923
   arginine [extracellular] + glycine [cytosol] => arginine [cytosol] + glycine [extracellular]
   Genes: SLC7A9 and SLC7A6 and SLC3A1
   Evidence: PMID 14770309, 14770310
   MetaNetX MNXR105919 Closed in the default model.

676. MAR05582
   arginine [cytosol] + ornithine [extracellular] => arginine [extracellular] + ornithine [cytosol]
   Genes: SLC7A6 or SLC7A5
   Evidence: PMID 14770309, 14770310
   MetaNetX MNXR95946 Closed in the default model.

677. MAR05925
   arginine [extracellular] + glutamine [cytosol] => arginine [cytosol] + glutamine [extracellular]
   Genes: SLC7A9 and SLC7A6 and SLC3A1
   Evidence: PMID 14770309, 14770310
   MetaNetX MNXR105921 Closed in the default model.

678. MAR05583
   arginine [cytosol] + histidine [extracellular] => arginine [extracellular] + histidine [cytosol]
   Genes: SLC7A6 or SLC7A5
   Evidence: PMID 14770309, 14770310
   MetaNetX MNXR105610 Closed in the default model.

679. MAR05926
   arginine [extracellular] + serine [cytosol] => arginine [cytosol] + serine [extracellular]
   Genes: SLC7A9 and SLC7A6 and SLC3A1
   Evidence: PMID 14770309, 14770310
   MetaNetX MNXR105922 Closed in the default model.

680. MAR05584
   arginine [cytosol] + citrulline [extracellular] => arginine [extracellular] + citrulline [cytosol]
   Genes: SLC7A6 or SLC7A5
   Evidence: PMID 14770309, 14770310
   MetaNetX MNXR105611 Closed in the default model.

681. MAR05927
   arginine [extracellular] + methionine [cytosol] => arginine [cytosol] + methionine [extracellular]
   Genes: SLC7A9 and SLC7A6 and SLC3A1
   Evidence: PMID 14770309, 14770310
   MetaNetX MNXR105923 Closed in the default model.

682. MAR05828
   arginine [cytosol] + glycine [extracellular] + Na+ [extracellular] => arginine [extracellular] + glycine [cytosol] + Na+ [cytosol]
   Genes: SLC7A6
   Evidence: PMID 14770309, 14770310
   MetaNetX MNXR105825 Closed in the default model.

683. MAR05928
   arginine [extracellular] + tryptophan [cytosol] => arginine [cytosol] + tryptophan [extracellular]
   Genes: SLC7A9 and SLC7A6 and SLC3A1
   Evidence: PMID 14770309, 14770310
   MetaNetX MNXR105924 Closed in the default model.

684. MAR05838
   arginine [cytosol] + glutamine [extracellular] + Na+ [extracellular] => arginine [extracellular] + glutamine [cytosol] + Na+ [cytosol]
   Genes: SLC7A6
   Evidence: PMID 14770309, 14770310
   MetaNetX MNXR105835 Closed in the default model.

685. MAR05929
   arginine [extracellular] + phenylalanine [cytosol] => arginine [cytosol] + phenylalanine [extracellular]
   Genes: SLC7A9 and SLC7A6 and SLC3A1
   Evidence: PMID 14770309, 14770310
   MetaNetX MNXR105925 Closed in the default model.

686. MAR05843
   arginine [cytosol] + Na+ [extracellular] + serine [extracellular] => arginine [extracellular] + Na+ [cytosol] + serine [cytosol]
   Genes: SLC7A6
   Evidence: PMID 14770309, 14770310
   MetaNetX MNXR105839 Closed in the default model.

687. MAR05930
   arginine [extracellular] + tyrosine [cytosol] => arginine [cytosol] + tyrosine [extracellular]
   Genes: SLC7A9 and SLC7A6 and SLC3A1
   Evidence: PMID 14770309, 14770310
   MetaNetX MNXR105926 Closed in the default model.

688. MAR05848
   arginine [cytosol] + methionine [extracellular] + Na+ [extracellular] => arginine [extracellular] + methionine [cytosol] + Na+ [cytosol]
   Genes: SLC7A6
   Evidence: PMID 14770309, 14770310
   MetaNetX MNXR105844 Closed in the default model.

689. MAR05931
   arginine [extracellular] + cysteine [cytosol] => arginine [cytosol] + cysteine [extracellular]
   Genes: SLC7A9 and SLC7A6 and SLC3A1
   Evidence: PMID 14770309, 14770310
   MetaNetX MNXR105927 Closed in the default model.

690. MAR05853
   arginine [cytosol] + Na+ [extracellular] + tryptophan [extracellular] => arginine [extracellular] + Na+ [cytosol] + tryptophan [cytosol]
   Genes: SLC7A6
   Evidence: PMID 14770309, 14770310
   MetaNetX MNXR105849 Closed in the default model.

691. MAR05932
   arginine [extracellular] + leucine [cytosol] => arginine [cytosol] + leucine [extracellular]
   Genes: SLC7A9 and SLC7A6 and SLC3A1
   Evidence: PMID 14770309, 14770310
   MetaNetX MNXR105928 Closed in the default model.

692. MAR05858
   arginine [cytosol] + Na+ [extracellular] + phenylalanine [extracellular] => arginine [extracellular] + Na+ [cytosol] + phenylalanine [cytosol]
   Genes: SLC7A6
   Evidence: PMID 14770309, 14770310
   MetaNetX MNXR105854 Closed in the default model.

693. MAR05933
   arginine [extracellular] + proline [cytosol] => arginine [cytosol] + proline [extracellular]
   Genes: SLC7A9 and SLC7A6 and SLC3A1
   Evidence: PMID 14770309, 14770310
   MetaNetX MNXR105929 Closed in the default model.

694. MAR05863
   arginine [cytosol] + Na+ [extracellular] + tyrosine [extracellular] => arginine [extracellular] + Na+ [cytosol] + tyrosine [cytosol]
   Genes: SLC7A6
   Evidence: PMID 14770309, 14770310
   MetaNetX MNXR105859 Closed in the default model.

695. MAR05934
   arginine [extracellular] + asparagine [cytosol] => arginine [cytosol] + asparagine [extracellular]
   Genes: SLC7A9 and SLC7A6 and SLC3A1
   Evidence: PMID 14770309, 14770310
   MetaNetX MNXR105930 Closed in the default model.

696. MAR05868
   arginine [cytosol] + cysteine [extracellular] + Na+ [extracellular] => arginine [extracellular] + cysteine [cytosol] + Na+ [cytosol]
   Genes: SLC7A6
   Evidence: PMID 14770309, 14770310
   MetaNetX MNXR105864 Closed in the default model.

697. MAR05935
   arginine [extracellular] + valine [cytosol] => arginine [cytosol] + valine [extracellular]
   Genes: SLC7A9 and SLC7A6 and SLC3A1
   Evidence: PMID 14770309, 14770310
   MetaNetX MNXR105931 Closed in the default model.

698. MAR05873
   arginine [cytosol] + leucine [extracellular] + Na+ [extracellular] => arginine [extracellular] + leucine [cytosol] + Na+ [cytosol]
   Genes: SLC7A6 or SLC7A7 or SLC3A2
   Evidence: PMID 14770309, 14770310
   MetaNetX MNXR105869 Closed in the default model.

699. MAR05936
   arginine [extracellular] + threonine [cytosol] => arginine [cytosol] + threonine [extracellular]
   Genes: SLC7A9 and SLC7A6 and SLC3A1
   Evidence: PMID 14770309, 14770310
   MetaNetX MNXR105932 Closed in the default model.

700. MAR05878
   arginine [cytosol] + Na+ [extracellular] + proline [extracellular] => arginine [extracellular] + Na+ [cytosol] + proline [cytosol]
   Genes: SLC7A6
   Evidence: PMID 14770309, 14770310
   MetaNetX MNXR105874 Closed in the default model.

701. MAR05937
   arginine [extracellular] + homoserine [cytosol] => arginine [cytosol] + homoserine [extracellular]
   Genes: SLC7A9 and SLC7A6 and SLC3A1
   Evidence: PMID 14770309, 14770310
   MetaNetX MNXR105933 Closed in the default model.

702. MAR05883
   arginine [cytosol] + asparagine [extracellular] + Na+ [extracellular] => arginine [extracellular] + asparagine [cytosol] + Na+ [cytosol]
   Genes: SLC7A6
   Evidence: PMID 14770309, 14770310
   MetaNetX MNXR105879 Closed in the default model.

703. MAR05938
   arginine [extracellular] + isoleucine [cytosol] => arginine [cytosol] + isoleucine [extracellular]
   Genes: SLC7A9 and SLC7A6 and SLC3A1
   Evidence: PMID 14770309, 14770310
   MetaNetX MNXR105934 Closed in the default model.

704. MAR05888
   arginine [cytosol] + Na+ [extracellular] + valine [extracellular] => arginine [extracellular] + Na+ [cytosol] + valine [cytosol]
   Genes: SLC7A6
   Evidence: PMID 14770309, 14770310
   MetaNetX MNXR105884 Closed in the default model.

705. MAR08629
   arginine [extracellular] + Na+ [extracellular] => arginine [cytosol] + Na+ [cytosol]
   Genes: SLC6A14
   MetaNetX MNXR95955 Closed in the default model.

706. MAR05893
   arginine [cytosol] + Na+ [extracellular] + threonine [extracellular] => arginine [extracellular] + Na+ [cytosol] + threonine [cytosol]
   Genes: SLC7A6
   Evidence: PMID 14770309, 14770310
   MetaNetX MNXR105889 Closed in the default model.

707. MAR09592
   arginine [extracellular] + chloride [extracellular] + 2 Na+ [extracellular] => arginine [cytosol] + chloride [cytosol] + 2 Na+ [cytosol]
   Genes: SLC6A9 or SLC6A14 Closed in the default model.

708. MAR05898
   arginine [cytosol] + homoserine [extracellular] + Na+ [extracellular] => arginine [extracellular] + homoserine [cytosol] + Na+ [cytosol]
   Genes: SLC7A6
   Evidence: PMID 14770309, 14770310
   MetaNetX MNXR105894 Closed in the default model.

709. Arginine Transport by B0At3 (MAR09871)
   arginine [extracellular] + chloride [extracellular] + Na+ [extracellular] => arginine [cytosol] + chloride [cytosol] + Na+ [cytosol]
   Genes: CLTRN and SLC6A18 Closed in the default model.

710. MAR05903
   arginine [cytosol] + isoleucine [extracellular] + Na+ [extracellular] => arginine [extracellular] + isoleucine [cytosol] + Na+ [cytosol]
   Genes: SLC7A6
   Evidence: PMID 14770309, 14770310
   MetaNetX MNXR105899 Closed in the default model.

711. Putrescine Export via Putrescine/Arginine Exchanger (MAR11804), EC 3.6.3.44
   arginine [extracellular] + putrescine [cytosol] => arginine [cytosol] + putrescine [extracellular]
   Genes: SLC7A7 and SLC3A2

712. MAR06299
   arginine [cytosol] + lysine [mitochondria] + H+ [inner mitochondria] => arginine [mitochondria] + H+ [mitochondria] + lysine [cytosol]
   Genes: SLC25A2
   Evidence: PMID 14598172
   MetaNetX MNXR106275 Closed in the default model.

713. MAR06300
   arginine [mitochondria] + lysine [cytosol] + H+ [inner mitochondria] => arginine [cytosol] + H+ [mitochondria] + lysine [mitochondria]
   Genes: SLC25A2
   Evidence: PMID 14598172
   MetaNetX MNXR106279 Closed in the default model.

714. MAR06308
   arginine [cytosol] + ornithine [mitochondria] + H+ [inner mitochondria] => arginine [mitochondria] + H+ [mitochondria] + ornithine [cytosol]
   Genes: SLC25A15 or SLC25A2
   Evidence: PMID 14598172
   MetaNetX MNXR106283 Closed in the default model.

715. MAR06307
   arginine [mitochondria] + ornithine [cytosol] + H+ [inner mitochondria] => arginine [cytosol] + H+ [mitochondria] + ornithine [mitochondria]
   Genes: SLC25A15 or SLC25A2
   Evidence: PMID 14598172
   MetaNetX MNXR106280 Closed in the default model.

716. MAR06310
   arginine [cytosol] + histidine [mitochondria] + H+ [inner mitochondria] => arginine [mitochondria] + H+ [mitochondria] + histidine [cytosol]
   Genes: SLC25A2
   Evidence: PMID 14598172
   MetaNetX MNXR106286 Closed in the default model.

717. MAR06309
   arginine [mitochondria] + H+ [cytosol] + histidine [cytosol] => arginine [cytosol] + H+ [mitochondria] + histidine [mitochondria]
   Genes: SLC25A2
   Evidence: PMID 14598172
   MetaNetX MNXR100651 Closed in the default model.

718. MAR06312
   arginine [cytosol] + citrulline [mitochondria] + H+ [inner mitochondria] => arginine [mitochondria] + citrulline [cytosol] + H+ [mitochondria]
   Genes: SLC25A2
   Evidence: PMID 14598172
   MetaNetX MNXR106290 Closed in the default model.

719. MAR06311
   arginine [mitochondria] + citrulline [cytosol] + H+ [cytosol] => arginine [cytosol] + citrulline [mitochondria] + H+ [mitochondria]
   Genes: SLC25A2
   Evidence: PMID 14598172
   MetaNetX MNXR106281 Closed in the default model.

720. MAR06323
   arginine [cytosol] + H+ [inner mitochondria] => arginine [mitochondria] + H+ [mitochondria]
   Genes: SLC25A15 or SLC25A2
   Evidence: PMID 14598172, 18406340
   MetaNetX MNXR95954 Closed in the default model.

721. MAR06324
   arginine [mitochondria] + H+ [cytosol] => arginine [cytosol] + H+ [mitochondria]
   Genes: SLC25A15 or SLC25A2
   Evidence: PMID 14598172, 8132483
   MetaNetX MNXR95954

722. Arginine Mitochondrial Transport via Ornithine Carrier (MAR00079), EC 4.3.2.1
   arginine [cytosol] + H+ [mitochondria] => arginine [mitochondria] + H+ [cytosol]
   Genes: SLC25A15 or SLC25A2
   Evidence: PMID 14598172
   MetaNetX MNXR95954 Closed in the default model.

723. Transport of Glutamine by Y+Lat1 Or Y+Lat2 with Symporter of H (MAR06897)
   arginine [cytosol] + glutamine [extracellular] + H+ [extracellular] => arginine [extracellular] + glutamine [cytosol] + H+ [cytosol]
   Genes: (SLC7A6 and SLC3A2) or (SLC7A7 and SLC3A2)
   Evidence: PMID 11546643, 18195088
   MetaNetX MNXR100264

724. Transport by Y+Lat-2 into Extracellular Space (MAR11810)
   arginine [extracellular] + N1-acetylspermidine [cytosol] => arginine [cytosol] + N1-acetylspermidine [extracellular]
   Genes: SLC7A6 and SLC3A2
   Evidence: PMID 18660501

725. Transport of L-Histidine by Y+Lat1 Or Y+Lat2 Transporters (MAR07102)
   arginine [cytosol] + histidine [extracellular] + Na+ [extracellular] => arginine [extracellular] + histidine [cytosol] + Na+ [cytosol]
   Genes: (SLC7A6 and SLC3A2) or (SLC7A7 and SLC3A2)
   Evidence: PMID 11546643, 18195088
   MetaNetX MNXR100650

726. MAR05070
   histidine [cytosol] => histidine [extracellular]
   Genes: (SLC7A8 and SLC3A2) or SLC7A2 or SLC7A5 or SLC36A1 or SLC7A1 or SLC43A1 or SLC7A7 or SLC7A3 or SLC43A2
   Evidence: PMID 14770310, 11004451, 15465786, 16082501, 17466261, 7718542, 10049700, 10072483, 10391915, 10574970, 11311135, 11389679, 11557028, 11564694, 11742812, 11827462, 12117417, 12824232, 14574404, 7690540, 9751058, 9759917, 12883891, 16288981, 1904693, 4424190, 6432599, 9868191
   MetaNetX MNXR100649 Closed in the default model.

727. MAR05333
   histidine [extracellular] + Na+ [extracellular] => histidine [cytosol] + Na+ [cytosol]
   Genes: SLC38A2 or SLC38A4 or SLC6A14
   Evidence: PMID 10823827, 12845534
   MetaNetX MNXR100646 Closed in the default model.

728. MAR05580
   histidine [cytosol] + lysine [extracellular] => histidine [extracellular] + lysine [cytosol]
   Genes: SLC7A6 or SLC7A5
   Evidence: PMID 14770309, 14770310
   MetaNetX MNXR105608 Closed in the default model.

729. MAR05335
   H+ [cytosol] + histidine [extracellular] + 2 Na+ [extracellular] => H+ [extracellular] + histidine [cytosol] + 2 Na+ [cytosol]
   Genes: SLC38A3
   MetaNetX MNXR100648 Closed in the default model.

730. MAR05585
   histidine [cytosol] + ornithine [extracellular] => histidine [extracellular] + ornithine [cytosol]
   Genes: SLC7A6 or SLC7A5
   Evidence: PMID 14770309, 14770310
   MetaNetX MNXR105612 Closed in the default model.

731. MAR05586
   citrulline [cytosol] + histidine [extracellular] => citrulline [extracellular] + histidine [cytosol]
   Genes: SLC7A6 or SLC7A5
   Evidence: PMID 14770309, 14770310
   MetaNetX MNXR105613 Closed in the default model.

732. MAR04995
   citrulline [extracellular] + H+ [extracellular] + ornithine [cytosol] => citrulline [cytosol] + H+ [cytosol] + ornithine [extracellular]
   Evidence: PMID 14770309, 14770310
   MetaNetX MNXR105405 Closed in the default model.

733. MAR04849
   citrulline [cytosol] => citrulline [extracellular]
   Genes: SLC7A2
   Evidence: PMID 14770310, 11004451, 15465786, 16082501, 17466261, 7718542, 10049700, 10072483, 10391915, 10574970, 11311135, 11389679, 11557028, 11564694, 11742812, 11827462, 12117417, 12824232, 14574404, 7690540, 9751058, 9759917, 12883891, 16288981, 1904693, 4424190, 6432599, 9868191
   MetaNetX MNXR96735 Closed in the default model.

734. MAR05971
   citrulline [extracellular] + glycine [cytosol] => citrulline [cytosol] + glycine [extracellular]
   Genes: SLC7A9 and SLC7A6 and SLC3A1
   Evidence: PMID 14770309, 14770310
   MetaNetX MNXR105965 Closed in the default model.

735. MAR05581
   citrulline [cytosol] + lysine [extracellular] => citrulline [extracellular] + lysine [cytosol]
   Genes: SLC7A6 or SLC7A5
   Evidence: PMID 14770309, 14770310
   MetaNetX MNXR105609 Closed in the default model.

736. MAR05973
   citrulline [extracellular] + glutamine [cytosol] => citrulline [cytosol] + glutamine [extracellular]
   Genes: SLC7A9 and SLC7A6 and SLC3A1
   Evidence: PMID 14770309, 14770310
   MetaNetX MNXR105967 Closed in the default model.

737. MAR05831
   citrulline [cytosol] + glycine [extracellular] + Na+ [extracellular] => citrulline [extracellular] + glycine [cytosol] + Na+ [cytosol]
   Genes: SLC7A6
   Evidence: PMID 14770309, 14770310
   MetaNetX MNXR105828 Closed in the default model.

738. MAR05974
   citrulline [extracellular] + serine [cytosol] => citrulline [cytosol] + serine [extracellular]
   Genes: SLC7A9 and SLC7A6 and SLC3A1
   Evidence: PMID 14770309, 14770310
   MetaNetX MNXR105968 Closed in the default model.

739. MAR05841
   citrulline [cytosol] + glutamine [extracellular] + Na+ [extracellular] => citrulline [extracellular] + glutamine [cytosol] + Na+ [cytosol]
   Genes: SLC7A6
   Evidence: PMID 14770309, 14770310
   MetaNetX MNXR105838 Closed in the default model.

740. MAR05975
   citrulline [extracellular] + methionine [cytosol] => citrulline [cytosol] + methionine [extracellular]
   Genes: SLC7A9 and SLC7A6 and SLC3A1
   Evidence: PMID 14770309, 14770310
   MetaNetX MNXR105969 Closed in the default model.

741. MAR05846
   citrulline [cytosol] + Na+ [extracellular] + serine [extracellular] => citrulline [extracellular] + Na+ [cytosol] + serine [cytosol]
   Genes: SLC7A6
   Evidence: PMID 14770309, 14770310
   MetaNetX MNXR105842 Closed in the default model.

742. MAR05976
   citrulline [extracellular] + tryptophan [cytosol] => citrulline [cytosol] + tryptophan [extracellular]
   Genes: SLC7A9 and SLC7A6 and SLC3A1
   Evidence: PMID 14770309, 14770310
   MetaNetX MNXR105970 Closed in the default model.

743. MAR05851
   citrulline [cytosol] + methionine [extracellular] + Na+ [extracellular] => citrulline [extracellular] + methionine [cytosol] + Na+ [cytosol]
   Genes: SLC7A6
   Evidence: PMID 14770309, 14770310
   MetaNetX MNXR105847 Closed in the default model.

744. MAR05977
   citrulline [extracellular] + phenylalanine [cytosol] => citrulline [cytosol] + phenylalanine [extracellular]
   Genes: SLC7A9 and SLC7A6 and SLC3A1
   Evidence: PMID 14770309, 14770310
   MetaNetX MNXR105971 Closed in the default model.